One subsystem of Path2Models BMID000000142558, a genome-scale metabolic model of Bacillus amyloliquefaciens IT-45: 5 reactions and 7 genes.
The model assigns no subsystems; reactions are grouped by the KEGG pathway of their KEGG reaction, so a group may be only a fragment of its pathway. Arrows are two-way because the pipeline did not curate directions.

reaction | equation | compartment | EC | gene rule | PMID
5,10-Methylenetetrahydrofolate:glycine hydroxymethyltransferase | (6R)-5,10-methylenetetrahydrofolate + H2O + glycine ⇌ L-serine + (6S)-5,6,7,8-tetrahydrofolate | intracellular | 2.1.2.1 | KSO_001995 or KSO_007930 | -
(5-Glutamyl)-peptide:amino-acid 5-glutamyltransferase | H2O + gamma-Glutamyl-beta-cyanoalanine ⇌ H(+) + 3-cyano-L-alaninate + L-glutamate | intracellular | 2.3.2.2 | KSO_002435 or KSO_010095 | -
gamma-Glutamyl-beta-aminopropiononitrile amidohydrolase | H2O + gamma-glutamyl-beta-aminopropiononitrile ⇌ β-aminopropionitrile + L-glutamate | intracellular | 2.3.2.2 | KSO_002435 or KSO_010095 | -
L-Asparagine amidohydrolase | NH4(+) + L-aspartate(1-) ⇌ L-asparagine zwitterion + H2O | intracellular | 3.5.1.1, 3.5.1.38, 3.5.5.4 | KSO_008545 or KSO_005295 or KSO_014385 | -
L-aspartate:ammonia ligase (AMP-forming) | H(+) + diphosphate(3-) + AMP + L-asparagine zwitterion ⇌ NH4(+) + ATP + L-aspartate(1-) | intracellular | 6.3.1.1, 6.3.5.4 | KSO_005295 or KSO_008545 or KSO_014385 | -

Genes: KSO_008545, KSO_005295, KSO_014385, KSO_001995, KSO_007930, KSO_002435, KSO_010095

Subsystem: Cyanoamino acid metabolism